Pyrimidine metabolism in Staphylococcus epidermidis ATCC 12228
Subsystem of EMBL GEMs Staphylococcus epidermidis ATCC 12228, a genome-scale metabolic model of Staphylococcus epidermidis ATCC 12228. It holds 3 reactions and 3 genes.
The model file names no subsystems; reactions are grouped by the subsystem or pathway that their identifiers have in BiGG, VMH, KEGG or MetaCyc, so a group may be only a fragment of its pathway.

- DCMP + H+ + H2O <-> DUMP + Ammonium in the cytosol. DCMP deaminase (EC 3.5.4.12), encoded by NP_764830.1.
- Cytosine + Alpha-D-Ribose 1-phosphate -> Cytidine + Phosphate in the cytosol. Pyrimidine-nucleoside phosphorylase (cytosine) (EC 2.4.2.2), encoded by NP_765290.1.
- ITP + Uridine -> H+ + IDP + UMP in the cytosol. Uridine kinase (ITP:Uridine) (EC 2.7.1.48), encoded by NP_764849.1.